Pathway: Metabolic pathways - Anopheles arabiensis (part 5 of 9)
KEGG pathway aara01100
Organism: Anopheles arabiensis (Eukaryotes > Animals > Insects > Diptera)
Derived from the reference map by orthology, which does not show that the pathway is active here.

Ornithine-ammonia cycle (module M00978, partly present)
4. L-Citrulline <=> N-(L-Arginino)succinate. ATP + L-Citrulline + L-Aspartate <=> AMP + Diphosphate + N-(L-Arginino)succinate (R01954, EC 6.3.4.5). Catalysed by argininosuccinate synthase: Ass (120894248), 120897874.
5. N-(L-Arginino)succinate <=> L-Arginine. N-(L-Arginino)succinate <=> Fumarate + L-Arginine (R01086, EC 4.3.2.1). Catalysed by argininosuccinate lyase: Argl (120904899).
6. L-Arginine <=> CO2 + Ammonia. Reaction R13308. No gene is listed for this step.

Melatonin biosynthesis, animals, tryptophan => serotonin => melatonin (module M00037, partly present)
1. L-Tryptophan <=> 5-Hydroxy-L-tryptophan. Tetrahydrobiopterin + L-Tryptophan + Oxygen <=> 5-Hydroxy-L-tryptophan + Dihydrobiopterin + H2O (R01814, EC 1.14.16.4). Catalysed by tryptophan 5-monooxygenase: Trhn (120896557).
2. 5-Hydroxy-L-tryptophan <=> Serotonin. 5-Hydroxy-L-tryptophan <=> Serotonin + CO2 (R02701, EC 4.1.1.28). Catalysed by aromatic-L-amino-acid/L-tryptophan decarboxylase: 120900631.
3. Serotonin <=> N-Acetylserotonin. Acetyl-CoA + Serotonin <=> CoA + N-Acetylserotonin (R02911, EC 2.3.1.87). Catalysed by arylalkylamine N-acetyltransferase: 120900650.
4. N-Acetylserotonin <=> Melatonin. Reaction R03130. No gene is listed for this step.

CMP-Neu5Ac/Neu5Gc biosynthesis, animals, UDP-GlcNAc => CMP-Neu5Ac => CMP-Neu5Gc (module M00955, partly present)
1. UDP-N-acetyl-alpha-D-glucosamine <=> N-Acetyl-D-mannosamine. Reaction R00414. No gene is listed for this step.
2. N-Acetyl-D-mannosamine <=> N-Acetyl-D-mannosamine 6-phosphate. Reaction R02705. No gene is listed for this step.
3. N-Acetyl-D-mannosamine 6-phosphate <=> N-Acetylneuraminate 9-phosphate. N-Acetylneuraminate 9-phosphate + Orthophosphate <=> N-Acetyl-D-mannosamine 6-phosphate + Phosphoenolpyruvate + H2O (R04435, EC 2.5.1.56, 2.5.1.57). Catalysed by sialic acid synthase: NANS (120897604).
4. N-Acetylneuraminate 9-phosphate <=> N-Acetylneuraminate. N-Acetylneuraminate 9-phosphate + H2O <=> N-Acetylneuraminate + Orthophosphate (R01805, EC 3.1.3.29). Catalysed by N-acylneuraminate-9-phosphatase: 120897179.
5. N-Acetylneuraminate <=> CMP-N-acetylneuraminate. CTP + N-Acetylneuraminate <=> Diphosphate + CMP-N-acetylneuraminate (R01117, EC 2.7.7.43). Catalysed by N-acylneuraminate/3-deoxy-D-glycero-D-galacto-nononate cytidylyltransferase: Csas (120903006).
6. CMP-N-acetylneuraminate <=> CMP-N-glycoloylneuraminate. Reaction R01115. No gene is listed for this step.

C19-Steroid hormone biosynthesis, pregnenolone => testosterone => dihydrotestosterone (module M00976, partly present)
1. Pregnenolone <=> 17alpha-Hydroxypregnenolone. Reaction R03783. No gene is listed for this step.
2. 17alpha-Hydroxypregnenolone <=> Dehydroepiandrosterone. Reaction R08517. No gene is listed for this step.
3. Dehydroepiandrosterone <=> Androstenedione. Dehydroepiandrosterone + NAD+ <=> Androstenedione + NADH + H+ (R01837, EC 1.1.1.145, 5.3.3.1). Catalysed by 3beta-hydroxy-Delta5-steroid dehydrogenase / steroid Delta-isomerase: 120897593.
4. Androstenedione <=> Testosterone. Testosterone + NAD+ <=> Androstenedione + NADH + H+ (R01836, EC 1.1.1.239). Catalysed by 17beta-estradiol 17-dehydrogenase / 3alpha(17beta)-hydroxysteroid dehydrogenase (NAD+) / 3-oxoacyl-[acyl-carrier protein] reductase alpha subunit: 120900116.
5. Testosterone <=> Dihydrotestosterone. Dihydrotestosterone + NADP+ <=> Testosterone + NADPH + H+ (R02497, EC 1.3.1.22). Catalysed by 3-oxo-5-alpha-steroid 4-dehydrogenase 3 / polyprenol reductase: 120898314.

Inositol phosphate metabolism, Ins(1,3,4)P3 => phytate (module M00132, partly present)
1. 1D-myo-Inositol 1,3,4-trisphosphate <=> 1D-myo-Inositol 1,3,4,6-tetrakisphosphate. Reaction R03429. No gene is listed for this step.
2. 1D-myo-Inositol 1,3,4,6-tetrakisphosphate <=> 1D-myo-Inositol 1,3,4,5,6-pentakisphosphate. ATP + 1D-myo-Inositol 1,3,4,6-tetrakisphosphate <=> ADP + 1D-myo-Inositol 1,3,4,5,6-pentakisphosphate (R03478, EC 2.7.1.140). Catalysed by inositol-polyphosphate multikinase: 120900040, 120900041.
3. 1D-myo-Inositol 1,3,4,5,6-pentakisphosphate <=> Phytic acid. Phytic acid + ADP <=> 1D-myo-Inositol 1,3,4,5,6-pentakisphosphate + ATP (R05202, EC 2.7.1.158). Catalysed by inositol-pentakisphosphate 2-kinase: Ipk1 (120899770).

Phosphatidylethanolamine (PE) biosynthesis, PA => PS => PE (module M00093, partly present)
1. Phosphatidate <=> CDP-diacylglycerol. CTP + Phosphatidate <=> Diphosphate + CDP-diacylglycerol (R01799, EC 2.7.7.41). Catalysed by phosphatidate cytidylyltransferase: Cds (120903040).
2. CDP-diacylglycerol <=> Phosphatidylserine. Reaction R01800. No gene is listed for this step.
3. Phosphatidylserine <=> Phosphatidylethanolamine. Phosphatidylserine <=> Phosphatidylethanolamine + CO2 (R02055, EC 4.1.1.65). Catalysed by phosphatidylserine decarboxylase: Pisd (120898734).

Further reactions
- (25R)-3alpha,7alpha,12alpha-Trihydroxy-5beta-cholestan-26-oyl-CoA <=> (25S)-3alpha,7alpha,12alpha-Trihydroxy-5beta-cholestan-26-oyl-CoA (R08734, EC 5.1.99.4). Catalysed by alpha-methylacyl-CoA racemase: Amacr (120899789).
- (25R)-3alpha,7alpha-Dihydroxy-5beta-cholestanoyl-CoA <=> (25S)-3alpha,7alpha-Dihydroxy-5beta-cholestanoyl-CoA (R08739, EC 5.1.99.4). Catalysed by alpha-methylacyl-CoA racemase: Amacr.
- 4,4-Dimethyl-5alpha-cholesta-8,14,24-trien-3beta-ol <=> 14-Demethyllanosterol. 14-Demethyllanosterol + NADP+ <=> 4,4-Dimethyl-5alpha-cholesta-8,14,24-trien-3beta-ol + NADPH + H+ (R05639, EC 1.3.1.70). Catalysed by Delta14-sterol reductase (lamin-B receptor): LBR (120894444).
- OPC8-CoA <=> trans-2-Enoyl-OPC8-CoA. OPC8-CoA + FAD <=> trans-2-Enoyl-OPC8-CoA + FADH2 (R07888, EC 1.3.3.6). Catalysed by acyl-CoA oxidase: 120900975, 120901548, 120902981, Acox3, 120905174.
- OPC6-CoA <=> trans-2-Enoyl-OPC6-CoA. OPC6-CoA + FAD <=> trans-2-Enoyl-OPC6-CoA + FADH2 (R07892, EC 1.3.3.6). Catalysed by acyl-CoA oxidase: 120900975, 120901548, 120902981, Acox3, 120905174.
- OPC4-CoA <=> trans-2-Enoyl-OPC4-CoA. OPC4-CoA + FAD <=> trans-2-Enoyl-OPC4-CoA + FADH2 (R07896, EC 1.3.3.6). Catalysed by acyl-CoA oxidase: 120900975, 120901548, 120902981, Acox3, 120905174.
- 4-Coumarate <=> p-Coumaroyl-CoA. ATP + 4-Coumarate + CoA <=> AMP + Diphosphate + p-Coumaroyl-CoA (R01616, EC 6.2.1.12). Catalysed by 4-coumarate--CoA ligase: 120893528, 120893529, 120893530, 120895300, 120895792, 120896296, 120902568, 120902569, 120906139, 120906272.
- Pyruvate <=> Oxaloacetate. ATP + Pyruvate + HCO3- <=> ADP + Orthophosphate + Oxaloacetate (R00344, EC 6.4.1.1). Catalysed by pyruvate carboxylase: PCB (120908892).
- Citrate <=> Acetyl-CoA. ATP + Citrate + CoA <=> ADP + Orthophosphate + Acetyl-CoA + Oxaloacetate (R00352, EC 2.3.3.8). Catalysed by ATP citrate (pro-S)-lyase: ATPCL (120904258).
- 2-Oxoglutarate <=> L-Glutamate. L-Glutamate + NADP+ + H2O <=> 2-Oxoglutarate + Ammonia + NADPH + H+ (R00248, EC 1.4.1.3). Catalysed by glutamate dehydrogenase (NAD(P)+): bb8 (120894360), Gdh (120902651).
- D-Erythrose 4-phosphate + Glycerone phosphate <=> Sedoheptulose 1,7-bisphosphate. Sedoheptulose 1,7-bisphosphate <=> Glycerone phosphate + D-Erythrose 4-phosphate (R01829, EC 4.1.2.13). Catalysed by fructose-bisphosphate aldolase, class I: Ald1.
- 3-Methyl-2-oxobutanoic acid <=> L-Valine. L-Valine + 2-Oxoglutarate <=> 3-Methyl-2-oxobutanoic acid + L-Glutamate (R01214, EC 2.6.1.42). Catalysed by branched-chain amino acid aminotransferase: Bcat.
- (S)-3-Methyl-2-oxopentanoic acid <=> L-Isoleucine. L-Isoleucine + 2-Oxoglutarate <=> (S)-3-Methyl-2-oxopentanoic acid + L-Glutamate (R02199, EC 2.6.1.42). Catalysed by branched-chain amino acid aminotransferase: Bcat.
- Dolichyl phosphate D-mannose + [Protein]-L-serine <=> (Man)1 (Ser/Thr)1. Dolichyl phosphate D-mannose + [Protein]-L-serine <=> Dolichyl phosphate + G13027 (R07620, EC 2.4.1.109). Catalysed by dolichyl-phosphate-mannose-protein mannosyltransferase: twisted (120896807), rt (120903473).
- (GalNAc)1 (GlcNAc)1 (Man)1 (Rib-ol)1 (P)2 (Ser/Thr)1 <=> (GalNAc)1 (GlcNAc)1 (Man)1 (Rib-ol)2 (P)3 (Ser/Thr)1. G13093 + CDP-ribitol <=> G13094 + CMP (R12295, EC 2.7.8.-). Catalysed by fukutin-related protein: 120903433.
- (GalNAc)1 (GlcNAc)1 (Man)1 (Rib-ol)2 (Xyl)1 (P)3 (Ser/Thr)1 <=> (GalNAc)1 (GlcA)1 (GlcNAc)1 (Man)1 (Rib-ol)2 (Xyl)1 (P)3 (Ser/Thr)1. G13095 + UDP-D-glucuronate <=> G13096 + UDP (R12296, EC 2.4.1.-). Catalysed by beta-1,4-glucuronyltransferase 1: 120903330.
- D-Glycerate <=> 2-Phospho-D-glycerate. D-Glycerate + ATP <=> 2-Phospho-D-glycerate + ADP (R08572, EC 2.7.1.165). Catalysed by glycerate 2-kinase: 120900610.
- L-Glutamate <=> L-Glutamyl-tRNA(Glu). tRNA(Glu) + L-Glutamate + ATP <=> L-Glutamyl-tRNA(Glu) + Diphosphate + AMP (R05578, EC 6.1.1.17). Catalysed by glutamyl-tRNA synthetase: GluRS-m (120893275); bifunctional glutamyl/prolyl-tRNA synthetase: GluProRS (120908895).
- Malonyl-[acp] methyl ester <=> 3-Ketoglutaryl-[acp] methyl ester. Malonyl-[acp] methyl ester + Malonyl-[acyl-carrier protein] <=> 3-Ketoglutaryl-[acp] methyl ester + CO2 + Acyl-carrier protein (R10115, EC 2.3.1.179). Catalysed by 3-oxoacyl-[acyl-carrier-protein] synthase II: 120898125.
- Glutaryl-[acp] methyl ester <=> 3-Ketopimeloyl-[acp] methyl ester. Glutaryl-[acp] methyl ester + Malonyl-[acyl-carrier protein] <=> 3-Ketopimeloyl-[acp] methyl ester + CO2 + Acyl-carrier protein (R10119, EC 2.3.1.179). Catalysed by 3-oxoacyl-[acyl-carrier-protein] synthase II: 120898125.
- Uridine <=> alpha-D-Ribose 1-phosphate. Uridine + Orthophosphate <=> Uracil + alpha-D-Ribose 1-phosphate (R01876, EC 2.4.2.3). Catalysed by uridine phosphorylase: 120905976.
- FMN <=> FAD. ATP + FMN <=> Diphosphate + FAD (R00161, EC 2.7.7.2). Catalysed by FAD synthetase: 120895606.
- L-Cystathionine <=> L-Homocysteine. L-Cystathionine + H2O <=> L-Homocysteine + Ammonia + Pyruvate (R01286, EC 4.4.1.13). Catalysed by kynurenine---oxoglutarate transaminase / cysteine-S-conjugate beta-lyase / glutamine---phenylpyruvate transaminase: Kyat (120900196).
- 5-Carboxy-2-pentenoyl-CoA <=> (3S)-3-Hydroxyadipyl-CoA. 5-Carboxy-2-pentenoyl-CoA + H2O <=> (3S)-3-Hydroxyadipyl-CoA (R06942, EC 4.2.1.17). Catalysed by enoyl-CoA hydratase: Echs1; enoyl-CoA hydratase / long-chain 3-hydroxyacyl-CoA dehydrogenase: Mtpalpha.
- (3S)-3-Hydroxyadipyl-CoA <=> 3-Oxoadipyl-CoA. (3S)-3-Hydroxyadipyl-CoA + NAD+ <=> 3-Oxoadipyl-CoA + NADH + H+ (R06941, EC 1.1.1.35). Catalysed by 3-hydroxyacyl-CoA dehydrogenase: 120900043, 120900044.
- D-Fructose 6-phosphate <=> D-Mannose 6-phosphate. D-Mannose 6-phosphate <=> D-Fructose 6-phosphate (R00772, EC 5.3.1.8). Catalysed by mannose-6-phosphate isomerase: Mpi (120906585).
- Oxaloacetate <=> L-Aspartate. L-Aspartate + 2-Oxoglutarate <=> Oxaloacetate + L-Glutamate (R00355, EC 2.6.1.1). Catalysed by aspartate aminotransferase, cytoplasmic: Got1; aspartate aminotransferase, mitochondrial: Got2.
- Pyruvate <=> L-Alanine. L-Alanine + 2-Oxoglutarate <=> Pyruvate + L-Glutamate (R00258, EC 2.6.1.2). Catalysed by alanine transaminase: 120905477.
- 7,8-Dihydroneopterin 3'-triphosphate <=> 6-Carboxy-5,6,7,8-tetrahydropterin. 7,8-Dihydroneopterin 3'-triphosphate + H2O <=> 6-Carboxy-5,6,7,8-tetrahydropterin + Acetaldehyde + Triphosphate (R09959, EC 4.1.2.50). Catalysed by 6-pyruvoyltetrahydropterin/6-carboxytetrahydropterin synthase: purple.
- Acetate <=> Acetyl-CoA. ATP + Acetate + CoA <=> AMP + Diphosphate + Acetyl-CoA (R00235, EC 6.2.1.1). Catalysed by acetyl-CoA synthetase: AcCoAS (120893403).
- L-Gulonate <=> L-Gulono-1,4-lactone. L-Gulono-1,4-lactone + H2O <=> L-Gulonate (R02933, EC 3.1.1.17). Catalysed by gluconolactonase: 120903442.
- 2-Oxo-3-hydroxy-4-phosphobutanoate <=> O-Phospho-4-hydroxy-L-threonine. O-Phospho-4-hydroxy-L-threonine + 2-Oxoglutarate <=> 2-Oxo-3-hydroxy-4-phosphobutanoate + L-Glutamate (R05085, EC 2.6.1.52). Catalysed by phosphoserine aminotransferase: 120901811.
- Pyridoxine phosphate <=> Pyridoxal phosphate. Pyridoxine phosphate + Oxygen <=> Hydrogen peroxide + Pyridoxal phosphate (R00278, EC 1.4.3.5). Catalysed by pyridoxamine 5'-phosphate oxidase: 120908558.
- Thiamin monophosphate <=> Thiamine. Thiamin monophosphate + H2O <=> Thiamine + Orthophosphate (R02135, EC 3.1.3.1, 3.1.3.2). Catalysed by alkaline phosphatase: 120893905, 120895454, 120896058, 120900472, 120900719, 120900721, 120901182, Alp4; low molecular weight phosphotyrosine protein phosphatase: 120901549, Argp (120901586).
- Thiamine <=> Thiamin diphosphate. ATP + Thiamine <=> AMP + Thiamin diphosphate (R00619, EC 2.7.6.2). Catalysed by thiamine pyrophosphokinase: 120898840.
- L-Tryptophan <=> Tryptamine. L-Tryptophan <=> Tryptamine + CO2 (R00685, EC 4.1.1.105, 4.1.1.28). Catalysed by aromatic-L-amino-acid/L-tryptophan decarboxylase: 120900631.
- 17alpha-Hydroxypregnenolone <=> 17alpha-Hydroxyprogesterone. 17alpha-Hydroxypregnenolone + NAD+ <=> 17alpha-Hydroxyprogesterone + NADH + H+ (R03327, EC 1.1.1.145, 5.3.3.1). Catalysed by 3beta-hydroxy-Delta5-steroid dehydrogenase / steroid Delta-isomerase: 120897593.
- Pregnenolone <=> Progesterone. Pregnenolone + NAD+ <=> Progesterone + NADH + H+ (R02216, EC 1.1.1.145, 5.3.3.1). Catalysed by 3beta-hydroxy-Delta5-steroid dehydrogenase / steroid Delta-isomerase: 120897593.
- [Protein]-L-serine + UDP-N-acetyl-D-galactosamine <=> Tn antigen. UDP-N-acetyl-D-galactosamine + [Protein]-L-serine <=> UDP + Tn antigen (R05907, EC 2.4.1.41). Catalysed by polypeptide N-acetylgalactosaminyltransferase: 120893717, Pgant35A (120895990), Pgant2 (120901388), 120901578, 120901579, 120901581, 120901582, 120901583, 120901585, 120902069, 120902144, Pgant3 (120902417), 120902992, 120903526, Pgant9 (120904917), Pgant5 (120905065), Pgant7 (120905993), Pgant1 (120908439).
- Tn antigen <=> Thomsen-Friedenreich antigen. UDP-D-galactose + Tn antigen <=> UDP + Thomsen-Friedenreich antigen (R05908, EC 2.4.1.122). Catalysed by glycoprotein-N-acetylgalactosamine 3-beta-galactosyltransferase: 120901348, 120902561.
- L-Threonine <=> 2-Oxobutanoate. L-Threonine <=> 2-Oxobutanoate + Ammonia (R00996, EC 4.3.1.19). Catalysed by threonine dehydratase: 120893641.
- L-Cystathionine <=> L-Cysteine. L-Cystathionine + H2O <=> L-Cysteine + Ammonia + 2-Oxobutanoate (R01001, EC 4.4.1.1). Catalysed by cystathionine gamma-lyase: Cth (120900779).
- L-Tyrosine <=> Tyramine. L-Tyrosine <=> Tyramine + CO2 (R00736, EC 4.1.1.28). Catalysed by aromatic-L-amino-acid/L-tryptophan decarboxylase: 120900631.
- (2R)-3-Sulfolactate <=> 3-Sulfopyruvate. (2R)-3-Sulfolactate + NAD+ <=> 3-Sulfopyruvate + NADH + H+ (R07136, EC 1.1.1.37). Catalysed by malate dehydrogenase: Mdh1; malate dehydrogenase: Mdh2.
- N-Acetylornithine <=> L-Ornithine. N-Acetylornithine + H2O <=> Acetate + L-Ornithine (R00669, EC 3.5.1.14). Catalysed by aminoacylase: 120905887.
- L-Aspartate <=> beta-Alanine. L-Aspartate <=> beta-Alanine + CO2 (R00489, EC 4.1.1.11, 4.1.1.15). Catalysed by glutamate decarboxylase: Gad1; sulfinoalanine decarboxylase / aspartate 1-decarboxylase: 120898183, black (120902118).
- Acetoacetate <=> (R)-3-Hydroxybutanoate. (R)-3-Hydroxybutanoate + NAD+ <=> Acetoacetate + NADH + H+ (R01361, EC 1.1.1.30). Catalysed by 3-hydroxybutyrate dehydrogenase: 120894143, sro (120905743).
- L-Serine <=> Pyruvate. L-Serine <=> Pyruvate + Ammonia (R00220, EC 4.3.1.19). Catalysed by threonine dehydratase: 120893641.
- Spermine <=> 3-Aminopropanal. Spermine + Oxygen + H2O <=> Spermidine + 3-Aminopropanal + Hydrogen peroxide (R09076, EC 1.5.3.16). Catalysed by spermine oxidase: 120895600, 120901176, 120902178, 120902188, 120902194.
- 3-Aminopropanal <=> beta-Alanine. 3-Aminopropanal + NAD+ + H2O <=> beta-Alanine + NADH + H+ (R00904, EC 1.2.1.3, 1.2.1.5). Catalysed by aldehyde dehydrogenase (NAD+): 120896082, 120902300, Aldh; aldehyde dehydrogenase (NAD(P)+): Aldh-III (120908876); aldehyde dehydrogenase family 7 member A1: Aldh7A1.
- N-Acetyl-alpha-D-galactosamine 1-phosphate <=> UDP-N-acetyl-D-galactosamine. UTP + N-Acetyl-alpha-D-galactosamine 1-phosphate <=> Diphosphate + UDP-N-acetyl-D-galactosamine (R10183, EC 2.7.7.83). Catalysed by UDP-N-acetylglucosamine/UDP-N-acetylgalactosamine diphosphorylase: mmy.
- (S)-Malate <=> Pyruvate + CO2. (S)-Malate + NADP+ <=> Pyruvate + CO2 + NADPH + H+ (R00216, EC 1.1.1.40). Catalysed by malate dehydrogenase (oxaloacetate-decarboxylating)(NADP+): Men-b (120893396), Men (120906759).
- Sulfate <=> Adenylyl sulfate. ATP + Sulfate <=> Diphosphate + Adenylyl sulfate (R00529, EC 2.7.7.4). Catalysed by 3'-phosphoadenosine 5'-phosphosulfate synthase: Papss (120897474).
- Adenylyl sulfate <=> 3'-Phosphoadenylyl sulfate. ATP + Adenylyl sulfate <=> ADP + 3'-Phosphoadenylyl sulfate (R00509, EC 2.7.1.25). Catalysed by 3'-phosphoadenosine 5'-phosphosulfate synthase: Papss.
- 2,5-Dioxopentanoate <=> 2-Oxoglutarate. 2,5-Dioxopentanoate + NADP+ + H2O <=> 2-Oxoglutarate + NADPH + H+ (R00264, EC 1.2.1.3). Catalysed by aldehyde dehydrogenase (NAD+): 120896082, 120902300, Aldh.
- Phenylpyruvate <=> L-Phenylalanine. L-Phenylalanine + 2-Oxoglutarate <=> Phenylpyruvate + L-Glutamate (R00694, EC 2.6.1.1, 2.6.1.5). Catalysed by tyrosine aminotransferase: Tat; aspartate aminotransferase, cytoplasmic: Got1; aspartate aminotransferase, mitochondrial: Got2.
- L-Glutamate 5-semialdehyde <=> L-Glutamate. L-Glutamate 5-semialdehyde + NADP+ + H2O <=> L-Glutamate + NADPH + H+ (R13148, EC 1.2.1.88). Catalysed by 1-pyrroline-5-carboxylate dehydrogenase: P5CDh1 (120902650).
- Sarcosine <=> Glycine. Sarcosine + Tetrahydrofolate + Electron-transferring flavoprotein <=> Glycine + 5,10-Methylenetetrahydrofolate + Reduced electron-transferring flavoprotein (R00611, EC 1.5.8.3). Catalysed by sarcosine dehydrogenase: Sardh (120907545).
- D-Mannose 6-phosphate <=> 3-Deoxy-D-glycero-D-galacto-non-2-ulopyranosonate 9-phosphate. Phosphoenolpyruvate + D-Mannose 6-phosphate + H2O <=> 3-Deoxy-D-glycero-D-galacto-non-2-ulopyranosonate 9-phosphate + Orthophosphate (R11439, EC 2.5.1.132). Catalysed by sialic acid synthase: NANS.
- 3-Deoxy-D-glycero-D-galacto-non-2-ulopyranosonate <=> CMP-3-deoxy-D-glycero-D-galacto-non-2-ulopyranosonate. CTP + 3-Deoxy-D-glycero-D-galacto-non-2-ulopyranosonate <=> Diphosphate + CMP-3-deoxy-D-glycero-D-galacto-non-2-ulopyranosonate (R11441, EC 2.7.7.92). Catalysed by N-acylneuraminate/3-deoxy-D-glycero-D-galacto-nononate cytidylyltransferase: Csas.
- UDP-glucuronate <=> UDP-D-xylose. UDP-glucuronate <=> UDP-D-xylose + CO2 (R01384, EC 4.1.1.35). Catalysed by UDP-glucuronate decarboxylase: Uxs (120897448).
- myo-Inositol <=> D-Glucuronate. myo-Inositol + Oxygen <=> D-Glucuronate + H2O (R01184, EC 1.13.99.1). Catalysed by inositol oxygenase: 120896438.
- N-Acetyl-D-glucosamine <=> N-Acetyl-D-glucosamine 6-phosphate. ATP + N-Acetyl-D-glucosamine <=> ADP + N-Acetyl-D-glucosamine 6-phosphate (R01201, EC 2.7.1.59). Catalysed by N-acetylglucosamine kinase: 120905934.
- N-Acylsphingosine <=> Glucosylceramide. UDP-glucose + N-Acylsphingosine <=> UDP + Glucosylceramide (R01497, EC 2.4.1.80). Catalysed by ceramide glucosyltransferase: GlcT (120902148).
- Sphingosine 1-phosphate <=> Ethanolamine phosphate. Sphingosine 1-phosphate <=> Ethanolamine phosphate + Hexadecenal (R06516, EC 4.1.2.27). Catalysed by sphinganine-1-phosphate aldolase: Sply (120898716).
- Betaine aldehyde <=> Betaine. Betaine aldehyde + NAD+ + H2O <=> Betaine + NADH + 2 H+ (R02565, EC 1.2.1.8). Catalysed by aldehyde dehydrogenase family 7 member A1: Aldh7A1.
- Betaine aldehyde <=> Betaine. Betaine aldehyde + NADP+ + H2O <=> Betaine + NADPH + 2 H+ (R02566, EC 1.2.1.8). Catalysed by aldehyde dehydrogenase family 7 member A1: Aldh7A1.
- Lactosylceramide <=> Globotriaosylceramide. UDP-D-galactose + Lactosylceramide <=> UDP + Globotriaosylceramide (R05960, EC 2.4.1.228). Catalysed by lactosylceramide 4-alpha-galactosyltransferase: 120903323, 120903324.
- Hexadecanoic acid <=> Palmitoyl-CoA. ATP + Hexadecanoic acid + CoA <=> AMP + Palmitoyl-CoA + Diphosphate (R01280, EC 6.2.1.3). Catalysed by long-chain-fatty-acid---CoA ligase: Acsl (120898063), 120899535; long-chain-fatty-acid---CoA ligase: bgm (120904960).
- Ubiquinone + NADH + H+ => Ubiquinol + NAD+. Ubiquinone + NADH + H+ + 4 H+ <=> Ubiquinol + NAD+ + 4 H+ (R11945, EC 7.1.1.2). Catalysed by NADH-ubiquinone oxidoreductase chain 1: ND1 (26121220); NADH-ubiquinone oxidoreductase chain 2: ND2 (26121203); NADH-ubiquinone oxidoreductase chain 3: ND3 (26121210); NADH-ubiquinone oxidoreductase chain 4: ND4 (26121217); NADH-ubiquinone oxidoreductase chain 4L: ND4L (26121190); NADH-ubiquinone oxidoreductase chain 5: ND5 (26121216); NADH-ubiquinone oxidoreductase chain 6: ND6 (26121219); NADH dehydrogenase (ubiquinone) Fe-S protein 1: ND-75 (120908593); NADH dehydrogenase (ubiquinone) Fe-S protein 2: 120897504, 120905513; NADH dehydrogenase (ubiquinone) Fe-S protein 3: ND-30 (120895304); NADH dehydrogenase (ubiquinone) Fe-S protein 7: 120902721, ND-20 (120906805); NADH dehydrogenase (ubiquinone) Fe-S protein 8: ND-23 (120897583); NADH dehydrogenase (ubiquinone) flavoprotein 1: ND-51 (120902716); NADH dehydrogenase (ubiquinone) flavoprotein 2: ND-24 (120895813).
- Ubiquinone + Succinate <=> Ubiquinol + Fumarate (R13223, EC 1.3.5.1). Catalysed by succinate dehydrogenase (ubiquinone) flavoprotein subunit: SdhA; succinate dehydrogenase (ubiquinone) iron-sulfur subunit: SdhB.
- D-Ribose 5-phosphate <=> 5-Phospho-alpha-D-ribose 1-diphosphate. ATP + D-Ribose 5-phosphate <=> AMP + 5-Phospho-alpha-D-ribose 1-diphosphate (R01049, EC 2.7.6.1). Catalysed by ribose-phosphate pyrophosphokinase: Prps (120895436).
- (Glc)3 (GlcNAc)2 (Man)9 (PP-Dol)1 + Protein asparagine <=> Dolichyl diphosphate + (Glc)3 (GlcNAc)2 (Man)9 (Asn)1. Protein asparagine + G00008 <=> Dolichyl diphosphate + G00009 (R05976, EC 2.4.99.18). Catalysed by dolichyl-diphosphooligosaccharide---protein glycosyltransferase subunit 4: 120896617; dolichyl-diphosphooligosaccharide---protein glycosyltransferase: Stt3B (120898843), Stt3A (120906188); dolichyl-diphosphooligosaccharide---protein glycosyltransferase subunit 1 (ribophorin I): 120899852; dolichyl-diphosphooligosaccharide---protein glycosyltransferase subunit 2 (ribophorin II): OstDelta (120898220); dolichyl-diphosphooligosaccharide---protein glycosyltransferase subunit DAD1/OST2: Dad1 (120904554); dolichyl-diphosphooligosaccharide---protein glycosyltransferase subunit DDOST/WBP1: Ost48 (120908756).
- ADP + Orthophosphate <=> ATP + H2O. ATP + H2O <=> ADP + Orthophosphate (R00086, EC 3.6.1.15). Catalysed by nucleoside-triphosphatase: 120897214.
- Malonyl-[acyl-carrier protein] + Hexadecanoyl-[acp] <=> 3-Oxostearoyl-[acp]. Hexadecanoyl-[acp] + Malonyl-[acyl-carrier protein] <=> 3-Oxostearoyl-[acp] + Acyl-carrier protein + CO2 (R07762, EC 2.3.1.179, 2.3.1.199). Catalysed by 3-oxoacyl-[acyl-carrier-protein] synthase II: 120898125; elongation of very long chain fatty acids protein 6: Baldspot (120908563).
- Tetradecanoyl-[acp] <=> Tetradecanoic acid. Tetradecanoyl-[acp] + H2O <=> Acyl-carrier protein + Tetradecanoic acid (R08159, EC 3.1.2.14). Catalysed by fatty acid synthase, animal type: FASN3, 120901692, 120901693, FASN1.
- Hexadecanoyl-[acp] <=> Hexadecanoic acid. Hexadecanoyl-[acp] + H2O <=> Acyl-carrier protein + Hexadecanoic acid (R01706, EC 2.3.1.85). Catalysed by fatty acid synthase, animal type: FASN3, 120901692, 120901693, FASN1.
- Hexadecanoic acid <=> Palmitoyl-CoA. Palmitoyl-CoA + H2O <=> CoA + Hexadecanoic acid (R01274, EC 3.1.2.22). Catalysed by palmitoyl-protein thioesterase: Ppt1 (120901100), Ppt2 (120903929).
- Palmitoyl-CoA + Retinol <=> CoA + Retinyl palmitate (R02367, EC 2.3.1.76). Catalysed by diacylglycerol O-acyltransferase 1: mdy.
- Retinol <=> Retinal. Retinol + NAD+ <=> Retinal + NADH + H+ (R02124, EC 1.1.1.1, 1.1.1.105). Catalysed by S-(hydroxymethyl)glutathione dehydrogenase / alcohol dehydrogenase: Fdh (120902606); all-trans-retinol dehydrogenase (NAD+): 120900946, 120901973, 120906048, 120906049.
- Links Retinol and Retinyl ester. Acyl-CoA + Retinol <=> CoA + Retinyl ester (R02366, EC 2.3.1.76). Catalysed by diacylglycerol O-acyltransferase 1: mdy.
- 11-cis-Retinol <=> 11-cis-Retinyl palmitate. Palmitoyl-CoA + 11-cis-Retinol <=> CoA + 11-cis-Retinyl palmitate (R08381, EC 2.3.1.76). Catalysed by diacylglycerol O-acyltransferase 1: mdy.
- Retinol <=> Retinal. Retinol + NADP+ <=> Retinal + NADPH + H+ (R08379, EC 1.1.1.300). Catalysed by dehydrogenase/reductase SDR family member 4: Dhrs4 (120895669); retinol dehydrogenase 12: 120901288, 120906628; retinol dehydrogenase 13: 120896169.
- CoA <=> Acyl-carrier protein. CoA + Apo-[acyl-carrier protein] <=> Adenosine 3',5'-bisphosphate + Acyl-carrier protein (R01625, EC 2.7.8.-). Catalysed by 4'-phosphopantetheinyl transferase: 120908732.
- Malonyl-CoA <=> Very-long-chain 3-oxoacyl-CoA. Very-long-chain acyl-CoA + Malonyl-CoA <=> Very-long-chain 3-oxoacyl-CoA + CO2 + CoA (R10825, EC 2.3.1.199). Catalysed by elongation of very long chain fatty acids protein 6: Baldspot; elongation of very long chain fatty acids protein 4: 120902809; elongation of very long chain fatty acids protein 7: Elovl7 (120894833), 120896640, 120897673, 120897675, 120901624, sit (120903089).
- Acetoacetyl-CoA <=> Acetoacetate. Succinyl-CoA + Acetoacetate <=> Succinate + Acetoacetyl-CoA (R00410, EC 2.8.3.5). Catalysed by 3-oxoacid CoA-transferase: SCOT (120894843).
- Cholesterol <=> 7-Dehydrocholesterol. Cholesterol + Oxygen + NADH + H+ <=> 7-Dehydrocholesterol + NAD+ + 2 H2O (R11007, EC 1.14.19.21). Catalysed by cholesterol 7-desaturase: nvd (120906649).
- Cholesterol <=> 7-Dehydrocholesterol. Cholesterol + Oxygen + NADPH + H+ <=> 7-Dehydrocholesterol + NADP+ + 2 H2O (R11008, EC 1.14.19.21). Catalysed by cholesterol 7-desaturase: nvd.
- Carnosine <=> beta-Alanyl-N(pi)-methyl-L-histidine. S-Adenosyl-L-methionine + Carnosine <=> S-Adenosyl-L-homocysteine + beta-Alanyl-N(pi)-methyl-L-histidine (R02144, EC 2.1.1.22). Catalysed by carnosine N-methyltransferase: 120893395.
- beta-Alanine <=> Carnosine. Carnosine + H2O <=> beta-Alanine + L-Histidine (R01166, EC 3.4.13.18). Catalysed by cytosolic nonspecific dipeptidase: Cndp2 (120894521).
- 3-Oxopropanoate <=> beta-Alanine. beta-Alanine + 2-Oxoglutarate <=> 3-Oxopropanoate + L-Glutamate (R00908, EC 2.6.1.19). Catalysed by 4-aminobutyrate aminotransferase / (S)-3-amino-2-methylpropionate transaminase: Gabat.
- Methylmalonate <=> (R)-Methylmalonyl-CoA. Methylmalonate + CoA + ATP <=> (R)-Methylmalonyl-CoA + AMP + Diphosphate (R03383, EC 6.2.1.-). Catalysed by malonyl-CoA/methylmalonyl-CoA synthetase: Acsf3 (120904595).
- Propanoyl-CoA <=> 2-Methylacetoacetyl-CoA. Propanoyl-CoA + Acetyl-CoA <=> CoA + 2-Methylacetoacetyl-CoA (R00927, EC 2.3.1.16). Catalysed by acetyl-CoA acyltransferase 2: yip2; acetyl-CoA acyltransferase: Mtpbeta.
- Propanoyl-CoA <=> Enzyme N6-(S-propyldihydrolipoyl)lysine. Propanoyl-CoA + Enzyme N6-(dihydrolipoyl)lysine <=> CoA + Enzyme N6-(S-propyldihydrolipoyl)lysine (R10998, EC 2.3.1.168). Catalysed by 2-oxoisovalerate dehydrogenase E2 component (dihydrolipoyl transacylase): Dbct.
- L-Glutamate <=> L-Glutamine. L-Glutamine + H2O <=> L-Glutamate + Ammonia (R00256, EC 3.5.1.2, 6.3.5.5). Catalysed by glutaminase: GLS (120897281); carbamoyl-phosphate synthase / aspartate carbamoyltransferase / dihydroorotase: rudimentary.
- 2-Oxoglutaramate <=> 2-Oxoglutarate. 2-Oxoglutaramate + H2O <=> 2-Oxoglutarate + Ammonia (R00269, EC 3.5.1.3). Catalysed by omega-amidase: 120894842, 120896211, 120897203.
- 2-Oxoglutarate <=> L-Glutamate. 2 L-Glutamate + NAD+ <=> L-Glutamine + 2-Oxoglutarate + NADH + H+ (R00093, EC 1.4.1.14). Catalysed by glutamate synthase (NADH): 120895665.
- L-Glutamate <=> (S)-1-Pyrroline-5-carboxylate. (S)-1-Pyrroline-5-carboxylate + NAD+ + 2 H2O <=> L-Glutamate + NADH + H+ (R00707, EC 1.2.1.88). Catalysed by 1-pyrroline-5-carboxylate dehydrogenase: P5CDh1.
- 2-Oxoglutarate <=> L-Glutamate. L-Glutamate + NAD+ + H2O <=> 2-Oxoglutarate + Ammonia + NADH + H+ (R00243, EC 1.4.1.3). Catalysed by glutamate dehydrogenase (NAD(P)+): bb8, Gdh.
- Glycine + 2-Oxoglutarate <=> Glyoxylate + L-Glutamate. Glycine + H2O + Oxygen <=> Glyoxylate + Ammonia + Hydrogen peroxide (R00366, EC 1.4.3.3). Catalysed by D-amino-acid oxidase: Daao2 (120898509), 120908475.
- Glyoxylate <=> Glycolate. Glycolate + NADP+ <=> Glyoxylate + NADPH + H+ (R00465, EC 1.1.1.79). Catalysed by glyoxylate/hydroxypyruvate reductase: 120894008, 120900951, 120903208, 120903209.
- (4R)-4-Hydroxy-2-oxoglutarate <=> L-erythro-4-Hydroxyglutamate. L-erythro-4-Hydroxyglutamate + 2-Oxoglutarate <=> (4R)-4-Hydroxy-2-oxoglutarate + L-Glutamate (R05052, EC 2.6.1.1). Catalysed by aspartate aminotransferase, cytoplasmic: Got1; aspartate aminotransferase, mitochondrial: Got2.
- L-erythro-4-Hydroxyglutamate <=> L-1-Pyrroline-3-hydroxy-5-carboxylate. L-1-Pyrroline-3-hydroxy-5-carboxylate + NAD+ + 2 H2O <=> L-erythro-4-Hydroxyglutamate + NADH + H+ (R04444, EC 1.2.1.88). Catalysed by 1-pyrroline-5-carboxylate dehydrogenase: P5CDh1.
- L-erythro-4-Hydroxyglutamate <=> L-1-Pyrroline-3-hydroxy-5-carboxylate. L-1-Pyrroline-3-hydroxy-5-carboxylate + NADP+ + 2 H2O <=> L-erythro-4-Hydroxyglutamate + NADPH + H+ (R04445, EC 1.2.1.88). Catalysed by 1-pyrroline-5-carboxylate dehydrogenase: P5CDh1.
- L-erythro-4-Hydroxyglutamate <=> L-4-Hydroxyglutamate semialdehyde. L-erythro-4-Hydroxyglutamate + NADH + H+ <=> L-4-Hydroxyglutamate semialdehyde + NAD+ + H2O (R05051, EC 1.2.1.88). Catalysed by 1-pyrroline-5-carboxylate dehydrogenase: P5CDh1.
- L-Serine + Glyoxylate <=> Glycine + Hydroxypyruvate. L-Serine + Pyruvate <=> Hydroxypyruvate + L-Alanine (R00585, EC 2.6.1.51). Catalysed by alanine-glyoxylate transaminase / serine-glyoxylate transaminase / serine-pyruvate transaminase: Agxt, 120903496.
- Pyridoxine <=> Pyridoxine phosphate. ATP + Pyridoxine <=> ADP + Pyridoxine phosphate (R01909, EC 2.7.1.35). Catalysed by pyridoxine kinase: 120896216.
- Pyridoxine <=> Pyridoxine phosphate. Pyridoxine + Orthophosphate <=> Pyridoxine phosphate + H2O (R01911, EC 3.1.3.74). Catalysed by pyridoxal phosphate phosphatase PHOSPHO2: 120897625.
- Hydroxypyruvate <=> 2-Hydroxy-3-oxopropanoate (R01394, EC 5.3.1.22). Catalysed by hydroxypyruvate isomerase: Gip (120893188).
- Glycine <=> L-2-Amino-3-oxobutanoic acid. Acetyl-CoA + Glycine <=> CoA + L-2-Amino-3-oxobutanoic acid (R00371, EC 2.3.1.29). Catalysed by glycine C-acetyltransferase: Gcat (120894090).
- Glycine <=> L-Threonine. L-Threonine <=> Glycine + Acetaldehyde (R00751, EC 4.1.2.48). Catalysed by threonine aldolase: 120896960.
